SRR9220393.asm1 (Gibbons-Lab/2021_microbiome_course_data): Channel-type facilitator
Organism: an organism or community that the file does not name
3 reactions and 10 genes.
The model file names no subsystems; reactions are grouped by the subsystem or pathway that their identifiers have in BiGG, VMH, KEGG or MetaCyc, so a group may be only a fragment of its pathway.

1. Potassium transport out via proton antiport (Kt3r)
   H+ [extracellular space] + Potassium [cytosol] → H+ [cytosol] + Potassium [extracellular space]
   Genes: k141_101_90
   Rhea 29467, 29468; MetaNetX MNXR100939

2. Nitrite transport, extracellular (NARK)
   Nitrite [cytosol] ⇌ Nitrite [extracellular space]
   Genes: k141_101_42 or k141_101_61 or k141_130_30 or k141_39_12 or k141_42_5
   Rhea 28983, 28984; MetaNetX MNXR101912

3. Cation Diffusion Facilitator (Cdf) Tcdb:2.A.4.2.3 (r2465_1)
   Zinc [extracellular space] → Zinc [cytosol]
   Genes: k141_128_12 or k141_4_16 or k141_50_34 or k141_81_50

Genes: k141_101_90, k141_101_42, k141_101_61, k141_130_30, k141_39_12, k141_42_5, k141_128_12, k141_4_16, k141_50_34, k141_81_50